Cardiolipin Biosynthesis CL(i-13:0/a-17:0/i-13:0/a-21:0)[rac] (PW374152)

Organism: Homo sapiens
Category: Metabolic

Reactions among these elements
1. Dihydroxyacetone phosphate + NADH => Glycerol 3-phosphate + NAD; catalysed by Glycerol-3-phosphate dehydrogenase [NAD(+)], cytoplasmic (GPD1)
2. Isotridecanoyl-CoA + Glycerol 3-phosphate => Coenzyme A + LysoPA(i-13:0/0:0); catalysed by Glycerol-3-phosphate acyltransferase (GPAM)
3. LysoPA(i-13:0/0:0) + Anteisoheptadecanoyl-CoA => PA(i-13:0/a-17:0) + Coenzyme A; catalysed by 1-Acyl-sn-glycerol-3-phosphate acyltransferase epsilon (AGPAT5)
4. Cytidine triphosphate + PA(i-13:0/a-17:0) => Pyrophosphate + CDP-DG(i-13:0/a-17:0); catalysed by Phosphatidate cytidylyltransferase 2 (CDS2)
5. CDP-DG(i-13:0/a-17:0) + Glycerol 3-phosphate => PGP(i-13:0/a-17:0) + Cytidine monophosphate; catalysed by CDP-diacylglycerol--glycerol-3-phosphate 3-phosphatidyltransferase, mitochondrial (PGS1)

Proteins
Glycerol-3-phosphate dehydrogenase [NAD(+)], cytoplasmic (GPD1, P21695); 1-Acyl-sn-glycerol-3-phosphate acyltransferase epsilon (AGPAT5, Q9NUQ2); Phosphatidate cytidylyltransferase 2 (CDS2, O95674); CDP-diacylglycerol--glycerol-3-phosphate 3-phosphatidyltransferase, mitochondrial (PGS1, Q32NB8); Phosphatidylglycerophosphatase and protein-tyrosine phosphatase 1 (PTPMT1, Q8WUK0); Cardiolipin synthase (CRLS1, Q9UJA2); Glycerol-3-phosphate acyltransferase

Genes in the diagram
GPAM

Metabolites
Anteisoheptadecanoyl-CoA; CDP-DG(i-13:0/a-17:0); CDP-DG(i-13:0/a-21:0); Coenzyme A; Cytidine monophosphate; Cytidine triphosphate; Dihydroxyacetone phosphate; Glycerol 3-phosphate; Hydrogen Ion; Isotridecanoyl-CoA; LysoPA(i-13:0/0:0); NAD; NADH; PA(i-13:0/a-17:0); PG(16:0/16:0); PGP(i-13:0/a-17:0); Phosphate; Pyrophosphate; Water

Summary
Cardiolipin (CL) is an important component of the inner mitochondrial membrane where it constitutes about 20% of the total lipid composition. It is essential for the optimal function of numerous enzymes that are involved in mitochondrial energy metabolism (Wikipedia). Cardiolipin biosynthesis occurs mainly in the mitochondria, but there also exists an alternative synthesis route for CDP-diacylglycerol that takes place in the endoplasmic reticulum. This second route may supplement this pathway. All membrane-localized enzymes are coloured dark green in the image. First, dihydroxyacetone phosphate (or glycerone phosphate) from glycolysis is used by the cytosolic enzyme glycerol-3-phosphate dehydrogenase [NAD(+)] to synthesize sn-glycerol 3-phosphate. Second, the mitochondrial outer membrane enzyme glycerol-3-phosphate acyltransferase esterifies an acyl-group to the sn-1 position of sn-glycerol 3-phosphate to form 1-acyl-sn-glycerol 3-phosphate (lysophosphatidic acid or LPA). Third, the enzyme 1-acyl-sn-glycerol-3-phosphate acyltransferase converts LPA into phosphatidic acid (PA or 1,2-diacyl-sn-glycerol 3-phosphate) by esterifying an acyl-group to the sn-2 position of the glycerol backbone. PA is then transferred to the inner mitochondrial membrane to continue cardiolipin synthesis. Fourth, magnesium-dependent phosphatidate cytidylyltransferase catalyzes the conversion of PA into CDP-diacylglycerol. Fifth, CDP-diacylglycerol--glycerol-3-phosphate 3-phosphatidyltransferase synthesizes phosphatidylglycerophosphate (PGP). Sixth, phosphatidylglycerophosphatase and protein-tyrosine phosphatase dephosphorylates PGP to form phosphatidylglycerol (PG). Last, cardiolipin synthase catalyzes the synthesis of cardiolipin by transferring a phosphatidyl group from a second CDP-diacylglycerol to PG. It requires a divalent metal cation cofactor.

References
PMID 16678169, PMID 21173190, PMID 22409430, PMID 16460752